One subsystem of PC9.15_draft (dr-richard-barker/Myco_tissue_RNAseq), a genome-scale metabolic model of an organism or community that the file does not name: 3 reactions and 2 genes.
The model file names no subsystems; reactions are grouped by the subsystem or pathway that their identifiers have in BiGG, VMH, KEGG or MetaCyc, so a group may be only a fragment of its pathway.

1. rxn07678, EC 1.3.3.6
   OPC8-CoA + FAD ⇌ trans-2-Enoyl-OPC8-CoA + FADH2  (cytosol)
   Genes: KAJ8690532.1 or KAJ8690533.1

2. rxn07682, EC 1.3.3.6
   OPC6-CoA + FAD ⇌ trans-2-Enoyl-OPC6-CoA + FADH2  (cytosol)
   Genes: KAJ8690532.1 or KAJ8690533.1

3. rxn07686, EC 1.3.3.6
   OPC4-CoA + FAD ⇌ trans-2-Enoyl-OPC4-CoA + FADH2  (cytosol)
   Genes: KAJ8690532.1 or KAJ8690533.1

Subsystem: alpha-Linolenic acid metabolism